One subsystem of AGORA2 Salmonella enterica subsp enterica serovar Agona str 58 E 08, a genome-scale metabolic model of Salmonella enterica subsp enterica serovar Agona str 58 E 08, version 2.01: 19 reactions and 27 genes.

1. ATP phosphoribosyltransferase, EC 2.4.2.17
   ATP + 5-Phospho-alpha-D-ribose 1-diphosphate -> Diphosphate + 1-(5-Phosphoribosyl)-ATP  (cytosol)
   Genes: 1265677.3.3613_1.peg

2. phosphoribosyl-ATP pyrophosphatase, EC 3.6.1.31
   H2O + 1-(5-Phosphoribosyl)-ATP -> H+ + Diphosphate + 1-(5-Phosphoribosyl)-AMP  (cytosol)
   Genes: 1265677.3.3606_5_4.peg

3. phosphoribosyl-AMP cyclohydrolase, EC 3.5.4.19
   H2O + 1-(5-Phosphoribosyl)-AMP -> 1-(5-Phosphoribosyl)-5-[(5-phosphoribosylamino)methylideneamino]imidazole-4-carboxamide  (cytosol)
   Genes: 1265677.3.3606_5_4.peg

4. 1-(5-phosphoribosyl)-5-[(5-phosphoribosylamino)methylideneamino)imidazole-4-carboxamide isomerase, EC 5.3.1.16
   1-(5-Phosphoribosyl)-5-[(5-phosphoribosylamino)methylideneamino]imidazole-4-carboxamide <-> 5-[(5-phospho-1-deoxyribulos-1-ylamino)methylideneamino]-1-(5-phosphoribosyl)imidazole-4-carboxamide  (cytosol)
   Genes: 1265677.3.3608_6.peg

5. Imidazole-glycerol-3-phosphate synthase, EC 2.4.2.-
   L-glutamine + 5-[(5-phospho-1-deoxyribulos-1-ylamino)methylideneamino]-1-(5-phosphoribosyl)imidazole-4-carboxamide -> 5-Amino-1-(5-Phospho-D-ribosyl)imidazole-4-carboxamide + D-erythro-1-(Imidazol-4-yl)glycerol 3-phosphate + L-glutamate + H+  (cytosol)
   Genes: 1265677.3.3609_7.peg

6. imidazoleglycerol-phosphate dehydratase, EC 4.2.1.19
   D-erythro-1-(Imidazol-4-yl)glycerol 3-phosphate -> H2O + 3-(Imidazol-4-yl)-2-oxopropyl phosphate  (cytosol)
   Genes: 1265677.3.3610_11_8.peg

7. Histidinol-phosphate aminotransferase (EC 2.6.1.9)
   2-Oxoglutarate + L-Histidinol phosphate <-> L-glutamate + 3-(Imidazol-4-yl)-2-oxopropyl phosphate  (cytosol)
   Genes: 1265677.3.3611_9.peg

8. histidinol-phosphatase, EC 3.1.3.15
   H2O + L-Histidinol phosphate -> L-Histidinol + phosphate  (cytosol)
   Genes: 1265677.3.3610_11_8.peg

9. histidinol dehydrogenase, EC 1.1.1.23
   H2O + L-Histidinol + 2 NAD+ -> 3 H+ + L-histidine + 2 NADH  (cytosol)
   Genes: 1265677.3.3612_15.peg

10. Histidase, EC 4.3.1.3
   L-histidine -> Ammonium + Urocanate  (cytosol)
   Genes: WP_001095229.1 or SA58_RS26945

11. Urocanase, EC 4.2.1.49
   H2O + Urocanate -> 4-Imidazolone-5-propanoate  (cytosol)
   Genes: WP_001115217.1 or SA58_RS26950

12. Imidazolonepropionase, EC 3.5.2.7
   4-Imidazolone-5-propanoate + H2O -> N-Formimidoyl-L-glutamate + H+  (cytosol)
   Genes: SA58_RS26965 or WP_001249477.1

13. formimidoylglutamase, EC 3.5.3.8
   N-Formimidoyl-L-glutamate + H2O + H+ -> Formamide + L-glutamate  (cytosol)
   Genes: SA58_RS26960 or SA58_RS27890

14. Histidine Decarboxylase, EC 4.1.1.22, 4.1.1.28
   H+ + L-histidine -> CO2 + Histamine  (cytosol)
   Genes: SA58_RS24820 or WP_001005548.1

15. L-histidinol:NAD+ oxidoreductase
   L-Histidinol + NAD+ <-> H+ + L-Histidinal + NADH  (cytosol)
   Genes: (SA58_RS23135 or WP_000009622.1) or (SA58_RS23135 or WP_000009622.1)

16. L-histidinal:NAD+ oxidoreductase
   H2O + L-Histidinal + NAD+ -> 2 H+ + L-histidine + NADH  (cytosol)
   Genes: (SA58_RS23135 or WP_000009622.1) or (SA58_RS23135 or WP_000009622.1)

17. Imidazole Acetaldeyde Dehydrogenase, EC 1.2.1.3
   H2O + imidazole-4-acetaldehyde + NAD+ -> 2 H+ + imidazol-4-ylacetate + NADH  (cytosol)
   Genes: WP_000183988.1 or WP_000153505.1 or WP_001075642.1 or WP_000985847.1 or SA58_RS07180 or WP_001097674.1

18. iad[c] amidohydrolase, EC 3.5.1.4
   H2O + Indole-3-acetamide -> indole-3-acetate + Ammonium  (cytosol)
   Genes: SA58_RS26495

19. N-Formyl-L-aspartate amidohydrolase
   H2O + N-Formyl-L-aspartate <-> L-aspartate + Formate  (cytosol)
   Genes: SA58_RS21530

Subsystem: Histidine metabolism